Pathway: Citrate cycle (TCA cycle) - Pseudomonas fluorescens UK4
KEGG pathway pfn00020
Organism: Pseudomonas fluorescens UK4 (Prokaryotes > Bacteria > other Gammaproteobacteria > Pseudomonas)
Genes are placed on KEGG's reference pathway by orthology. The organism may not use every step.
Class: Metabolism > Carbohydrate metabolism

## Citrate cycle (TCA cycle, Krebs cycle) (module M00009, complete in this genome)
Step 1: Acetyl-CoA + Oxaloacetate <=> Citrate. Citrate + CoA <=> Acetyl-CoA + H2O + Oxaloacetate (R00351, EC 2.3.3.1, 2.3.3.5). Catalysed by citrate synthase: gltA (HZ99_26205); 2-methylcitrate synthase: HZ99_08655.
Step 2: Citrate <=> Isocitrate. Citrate <=> cis-Aconitate + H2O (R01325, EC 4.2.1.3). Catalysed by aconitate hydratase 2 / 2-methylisocitrate dehydratase: HZ99_01180; aconitate hydratase A / 2-methylisocitrate dehydratase: HZ99_08210. Then: Isocitrate <=> cis-Aconitate + H2O (R01900, EC 4.2.1.3). Catalysed by aconitate hydratase 2 / 2-methylisocitrate dehydratase: HZ99_01180; aconitate hydratase A / 2-methylisocitrate dehydratase: HZ99_08210. Alternatively: Citrate <=> Isocitrate (R01324, EC 4.2.1.3). Catalysed by aconitate hydratase 2 / 2-methylisocitrate dehydratase: HZ99_01180; aconitate hydratase A / 2-methylisocitrate dehydratase: HZ99_08210.
Step 3: Isocitrate => 2-Oxoglutarate. Isocitrate + NADP+ <=> Oxalosuccinate + NADPH + H+ (R01899, EC 1.1.1.42). Catalysed by isocitrate dehydrogenase: HZ99_05695, HZ99_05700. Then: Oxalosuccinate <=> 2-Oxoglutarate + CO2 (R00268, EC 1.1.1.42). Catalysed by isocitrate dehydrogenase: HZ99_05695, HZ99_05700. Alternatively: Isocitrate + NADP+ <=> 2-Oxoglutarate + CO2 + NADPH + H+ (R00267, EC 1.1.1.42). Catalysed by isocitrate dehydrogenase: HZ99_05695, HZ99_05700.
Step 4: 2-Oxoglutarate + Enzyme N6-(lipoyl)lysine => [Dihydrolipoyllysine-residue succinyltransferase] S-succinyldihydrolipoyllysine. 2-Oxoglutarate + Thiamin diphosphate <=> 3-Carboxy-1-hydroxypropyl-ThPP + CO2 (R00621, EC 1.2.4.2). Catalysed by 2-oxoglutarate dehydrogenase E1 component: HZ99_26230. Then: 3-Carboxy-1-hydroxypropyl-ThPP + Enzyme N6-(lipoyl)lysine <=> [Dihydrolipoyllysine-residue succinyltransferase] S-succinyldihydrolipoyllysine + Thiamin diphosphate (R03316, EC 1.2.4.2). Catalysed by 2-oxoglutarate dehydrogenase E1 component: HZ99_26230. Alternatively: 2-Oxoglutarate + Enzyme N6-(lipoyl)lysine <=> [Dihydrolipoyllysine-residue succinyltransferase] S-succinyldihydrolipoyllysine + CO2 (R01700, EC 1.2.4.2). Catalysed by 2-oxoglutarate dehydrogenase E1 component: HZ99_26230.
Step 5: [Dihydrolipoyllysine-residue succinyltransferase] S-succinyldihydrolipoyllysine <=> Succinyl-CoA + Enzyme N6-(dihydrolipoyl)lysine. Succinyl-CoA + Enzyme N6-(dihydrolipoyl)lysine <=> CoA + [Dihydrolipoyllysine-residue succinyltransferase] S-succinyldihydrolipoyllysine (R02570, EC 2.3.1.61). Catalysed by 2-oxoglutarate dehydrogenase E2 component (dihydrolipoamide succinyltransferase): HZ99_26235.
Step 6: Enzyme N6-(dihydrolipoyl)lysine <=> Enzyme N6-(lipoyl)lysine. Enzyme N6-(dihydrolipoyl)lysine + NAD+ <=> Enzyme N6-(lipoyl)lysine + NADH + H+ (R07618, EC 1.8.1.4). Catalysed by dihydrolipoyl dehydrogenase: HZ99_06325, HZ99_26240.
Step 7: Succinyl-CoA <=> Succinate. ATP + Succinate + CoA <=> ADP + Orthophosphate + Succinyl-CoA (R00405, EC 6.2.1.5). Catalysed by succinyl-CoA synthetase alpha subunit: HZ99_26250; succinyl-CoA synthetase beta subunit: sucC (HZ99_26245). Alternatively: Succinyl-CoA + Acetate <=> Acetyl-CoA + Succinate (R10343, EC 2.8.3.18). Catalysed by succinyl-CoA:acetate CoA-transferase: HZ99_18365.
Step 8: Succinate <=> Fumarate. Quinone + Succinate <=> Hydroquinone + Fumarate (R02164, EC 1.3.5.1). Catalysed by succinate dehydrogenase flavoprotein subunit: sdhA (HZ99_26220); succinate dehydrogenase iron-sulfur subunit: sdhB (HZ99_26225); succinate dehydrogenase cytochrome b subunit: HZ99_26210; succinate dehydrogenase membrane anchor subunit: HZ99_26215.
Step 9: Fumarate <=> (S)-Malate. (S)-Malate <=> Fumarate + H2O (R01082, EC 4.2.1.2). Catalysed by fumarate hydratase, class I: HZ99_10810; fumarate hydratase, class II: aspA (HZ99_12440), HZ99_26995.
Step 10: (S)-Malate => Oxaloacetate. (S)-Malate + Quinone <=> Oxaloacetate + Hydroquinone (R00361, EC 1.1.5.4). Catalysed by malate dehydrogenase (quinone): HZ99_07965, HZ99_12295.

## Pyruvate oxidation, pyruvate => acetyl-CoA (module M00307, complete in this genome)
Step 1: Pyruvate + Thiamin diphosphate => 2-(alpha-Hydroxyethyl)thiamine diphosphate. Pyruvate + Thiamin diphosphate <=> 2-(alpha-Hydroxyethyl)thiamine diphosphate + CO2 (R00014, EC 1.2.4.1). Catalysed by pyruvate dehydrogenase E1 component: HZ99_01925, aceE (HZ99_06105), aceE (HZ99_20405).
Step 2: 2-(alpha-Hydroxyethyl)thiamine diphosphate + Enzyme N6-(lipoyl)lysine <=> [Dihydrolipoyllysine-residue acetyltransferase] S-acetyldihydrolipoyllysine + Thiamin diphosphate (R03270, EC 1.2.4.1). Catalysed by pyruvate dehydrogenase E1 component: HZ99_01925, aceE.
Step 3: [Dihydrolipoyllysine-residue acetyltransferase] S-acetyldihydrolipoyllysine <=> Acetyl-CoA + Enzyme N6-(dihydrolipoyl)lysine. Acetyl-CoA + Enzyme N6-(dihydrolipoyl)lysine <=> CoA + [Dihydrolipoyllysine-residue acetyltransferase] S-acetyldihydrolipoyllysine (R02569, EC 2.3.1.12). Catalysed by pyruvate dehydrogenase E2 component (dihydrolipoyllysine-residue acetyltransferase): HZ99_20400.
* Alternative to steps 1-3: Pyruvate => Acetyl-CoA. Pyruvate + CoA + NAD+ <=> Acetyl-CoA + CO2 + NADH + H+ (R00209, EC 1.2.1.104). Catalysed by pyruvate dehydrogenase E1 component: HZ99_01925, aceE; dihydrolipoyl dehydrogenase: HZ99_06325, HZ99_26240; pyruvate dehydrogenase E2 component (dihydrolipoyllysine-residue acetyltransferase): HZ99_20400.
Step 4: Enzyme N6-(dihydrolipoyl)lysine <=> Enzyme N6-(lipoyl)lysine. Reaction R07618 (HZ99_06325, HZ99_26240), as in step 6 of module M00009.

## Further reactions
* Oxaloacetate => Phosphoenolpyruvate. ATP + Oxaloacetate <=> ADP + Phosphoenolpyruvate + CO2 (R00341, EC 4.1.1.49). Catalysed by phosphoenolpyruvate carboxykinase (ATP): HZ99_19425.

## Other genes on the map
* HZ99_17260: pyruvate carboxylase subunit
* HZ99_17255: pyruvate carboxylase subunit

## Modules complete in this genome
* Citrate cycle, first carbon oxidation, oxaloacetate => 2-oxoglutarate (M00010)
* Citrate cycle, second carbon oxidation, 2-oxoglutarate => oxaloacetate (M00011)
* Gluconeogenesis, oxaloacetate => fructose-6P (M00003)
* Citrate cycle (TCA cycle, Krebs cycle) (M00009)
* Pyruvate oxidation, pyruvate => acetyl-CoA (M00307)
* Methylcitrate cycle (M00982)
